Histidine metabolism in Klebsiella pneumoniae subsp pneumoniae KPNIH19
Subsystem of AGORA2 Klebsiella pneumoniae subsp pneumoniae KPNIH19, a genome-scale metabolic model of Klebsiella pneumoniae subsp pneumoniae KPNIH19, version 2.01. It holds 19 reactions and 33 genes.
Reactions are grouped by the subsystem they have in other AGORA2 strains.

- ATP + 5-Phospho-alpha-D-ribose 1-diphosphate → Diphosphate + 1-(5-Phosphoribosyl)-ATP in the cytoplasm. ATP phosphoribosyltransferase (EC 2.4.2.17), encoded by 1128953.3.5366_1.peg. MetaNetX MNXR68424.
- H2O + 1-(5-Phosphoribosyl)-ATP → H+ + Diphosphate + 1-(5-Phosphoribosyl)-AMP in the cytoplasm. phosphoribosyl-ATP pyrophosphatase (EC 3.6.1.31), encoded by 1128953.3.5359_5_4.peg. MetaNetX MNXR4426.
- H2O + 1-(5-Phosphoribosyl)-AMP → 1-(5-Phosphoribosyl)-5-[(5-phosphoribosylamino)methylideneamino]imidazole-4-carboxamide in the cytoplasm. phosphoribosyl-AMP cyclohydrolase (EC 3.5.4.19), encoded by 1128953.3.5359_5_4.peg. MetaNetX MNXR4424.
- 1-(5-Phosphoribosyl)-5-[(5-phosphoribosylamino)methylideneamino]imidazole-4-carboxamide ⇌ 5-[(5-phospho-1-deoxyribulos-1-ylamino)methylideneamino]-1-(5-phosphoribosyl)imidazole-4-carboxamide in the cytoplasm. 1-(5-phosphoribosyl)-5-[(5-phosphoribosylamino)methylideneamino)imidazole-4-carboxamide isomerase (EC 5.3.1.16), encoded by 1128953.3.5361_6.peg. MetaNetX MNXR4439.
- L-glutamine + 5-[(5-phospho-1-deoxyribulos-1-ylamino)methylideneamino]-1-(5-phosphoribosyl)imidazole-4-carboxamide → 5-Amino-1-(5-Phospho-D-ribosyl)imidazole-4-carboxamide + D-erythro-1-(Imidazol-4-yl)glycerol 3-phosphate + L-glutamate + H+ in the cytoplasm. Imidazole-glycerol-3-phosphate synthase (EC 2.4.2.-), encoded by 1128953.3.5362_7.peg. MetaNetX MNXR31741.
- D-erythro-1-(Imidazol-4-yl)glycerol 3-phosphate → H2O + 3-(Imidazol-4-yl)-2-oxopropyl phosphate in the cytoplasm. imidazoleglycerol-phosphate dehydratase (EC 4.2.1.19), encoded by 1128953.3.5363_11_8.peg. MetaNetX MNXR3090.
- 2-Oxoglutarate + L-Histidinol phosphate ⇌ L-glutamate + 3-(Imidazol-4-yl)-2-oxopropyl phosphate in the cytoplasm. Histidinol-phosphate aminotransferase (EC 2.6.1.9), encoded by 1128953.3.5364_9.peg. MetaNetX MNXR31722.
- H2O + L-Histidinol phosphate → L-Histidinol + phosphate in the cytoplasm. histidinol-phosphatase (EC 3.1.3.15), encoded by 1128953.3.5363_11_8.peg. MetaNetX MNXR2969.
- H2O + L-Histidinol + 2 NAD+ → 3 H+ + L-histidine + 2 NADH in the cytoplasm. histidinol dehydrogenase (EC 1.1.1.23), encoded by 1128953.3.5365_15.peg. MetaNetX MNXR2968.
- L-histidine → Ammonium + Urocanate in the cytoplasm. Histidase (EC 4.3.1.3), encoded by KPNIH19_RS23130 or WP_002895420.1. MetaNetX MNXR83116.
- H2O + Urocanate → 4-Imidazolone-5-propanoate in the cytoplasm. Urocanase (EC 4.2.1.49), encoded by KPNIH19_RS23125 or WP_004151699.1. KEGG R02914; MetaNetX MNXR105150.
- 4-Imidazolone-5-propanoate + H2O → N-Formimidoyl-L-glutamate + H+ in the cytoplasm. Imidazolonepropionase (EC 3.5.2.7), encoded by KPNIH19_RS23110 or WP_004151697.1. Rhea 23663; KEGG R02288; MetaNetX MNXR100896.
- N-Formimidoyl-L-glutamate + H2O + H+ → Formamide + L-glutamate in the cytoplasm. formimidoylglutamase (EC 3.5.3.8), encoded by KPNIH19_RS23115 or KPNIH19_RS05065. MetaNetX MNXR33152.
- H+ + L-histidine → CO2 + Histamine in the cytoplasm. Histidine Decarboxylase (EC 4.1.1.22, 4.1.1.28), encoded by KPNIH19_RS13880 or WP_004151857.1. Rhea 20843; KEGG R01167; MetaNetX MNXR100581.
- L-Histidinol + NAD+ ⇌ H+ + L-Histidinal + NADH in the cytoplasm. L-histidinol:NAD+ oxidoreductase, encoded by WP_004152514.1 or KPNIH19_RS01950 or WP_004152514.1 or KPNIH19_RS01950. MetaNetX MNXR58251.
- H2O + L-Histidinal + NAD+ → 2 H+ + L-histidine + NADH in the cytoplasm. L-histidinal:NAD+ oxidoreductase, encoded by KPNIH19_RS01950 or WP_004152514.1 or WP_004152514.1 or KPNIH19_RS01950. MetaNetX MNXR59227.
- H2O + imidazole-4-acetaldehyde + NAD+ → 2 H+ + imidazol-4-ylacetate + NADH in the cytoplasm. Imidazole Acetaldeyde Dehydrogenase (EC 1.2.1.3), encoded by KPNIH19_RS18740 or KPNIH19_RS23255 or WP_002915818.1 or WP_004150814.1 or WP_004152003.1 or KPNIH19_RS05440 or WP_004151568.1 or WP_004151035.1 or WP_004151810.1 or WP_004151779.1. Rhea 31062; KEGG R04065; MetaNetX MNXR95745.
- H2O + Indole-3-acetamide → indole-3-acetate + Ammonium in the cytoplasm. iad[c] amidohydrolase (EC 3.5.1.4), encoded by KPNIH19_RS22515 or KPNIH19_RS07160. MetaNetX MNXR81679.
- H2O + N-Formyl-L-aspartate ⇌ L-aspartate + Formate in the cytoplasm. N-Formyl-L-aspartate amidohydrolase, encoded by WP_002898927.1 or KPNIH19_RS01840.

Genes: 1128953.3.5366_1.peg, KPNIH19_RS23115, KPNIH19_RS05065, KPNIH19_RS23130, WP_002895420.1, KPNIH19_RS13880, WP_004151857.1, 1128953.3.5365_15.peg, WP_004152514.1, KPNIH19_RS01950, 1128953.3.5363_11_8.peg, 1128953.3.5364_9.peg, 1128953.3.5362_7.peg, KPNIH19_RS18740, KPNIH19_RS23255, WP_002915818.1, WP_004150814.1, WP_004152003.1, KPNIH19_RS05440, WP_004151568.1, WP_004151035.1, WP_004151810.1, WP_004151779.1, KPNIH19_RS22515, KPNIH19_RS07160, KPNIH19_RS23110, WP_004151697.1, WP_002898927.1, KPNIH19_RS01840, 1128953.3.5359_5_4.peg, 1128953.3.5361_6.peg, KPNIH19_RS23125, WP_004151699.1